anteiso-branched-chain fatty acid biosynthesis in Treponema bryantii NK4A124
Subsystem of Treponema_bryantii_NK4A124_[TrebryNK4A124_FD]-draft (thh32/MiMiC2), a genome-scale metabolic model of Treponema bryantii NK4A124. It holds 23 reactions and 5 genes.

1. 3-methyl-2-oxobutanoate:NAD+ oxidoreductase (CoA-mehtylpropanoylating), EC 1.2.1.25
   NAD + CoA + 3-Methyl-2-oxobutanoate → CO2 + NADH + Isobutyryl-CoA  (cytosol)
   Genes: scaffold00009_150647_149601

2. 4-methyl-2-oxopentanoate:NAD+ oxidoreductase (CoA-mehtylpropanoylating), EC 1.2.1.25
   NAD + CoA + 4MOP → CO2 + NADH + Isovaleryl-CoA  (cytosol)
   Genes: scaffold00009_150647_149601

3. (S)-3-methyl-2-oxopentanoate:NAD+ 2-oxidoreductase (CoA-methylbutanoylating), EC 1.2.1.25
   NAD + CoA + 3MOP → CO2 + NADH + 2-Methylbutyryl-CoA  (cytosol)
   Genes: scaffold00009_150647_149601

4. (3R)-3-Hydroxypalmitoyl-[acyl-carrier-protein]:NADP+ oxidoreductase, EC 1.1.1.100
   NADP + R-3-hydroxypalmitoyl-acyl-carrierprotein- ⇌ H+ + NADPH + 3-oxohexadecanoyl-acp  (cytosol)
   Genes: scaffold00007_168353_167583

5. (3R)-3-Hydroxyhexanoyl-[acyl-carrier-protein]:NADP+ oxidoreductase, EC 1.1.1.100
   NADP + D-3-Hydroxyhexanoyl-[acp] ⇌ H+ + NADPH + 3-Oxohexanoyl-[acp]  (cytosol)
   Genes: scaffold00007_168353_167583

6. (3R)-3-Hydroxybutanoyl-[acyl-carrier protein]:NADP+ oxidoreductase, EC 1.1.1.100
   NADP + (R)-3-Hydroxybutanoyl-[acyl-carrier protein] ⇌ H+ + NADPH + Acetoacetyl-ACP  (cytosol)
   Genes: scaffold00007_168353_167583

7. (3R)-3-Hydroxydodecanoyl-[acyl-carrier-protein]:NADP+ oxidoreductase, EC 1.1.1.100
   NADP + D-3-Hydroxydodecanoyl-[acp] ⇌ H+ + NADPH + 3-oxododecanoyl-acp  (cytosol)
   Genes: scaffold00007_168353_167583

8. (3R)-3-Hydroxyoctanoyl-[acyl-carrier-protein]:NADP+ oxidoreductase, EC 1.1.1.100
   NADP + (R)-3-Hydroxyoctanoyl-[acyl-carrier protein] ⇌ H+ + NADPH + 3-oxooctanoyl-acp  (cytosol)
   Genes: scaffold00007_168353_167583

9. (3R)-3-Hydroxytetradecanoyl-[acyl-carrier-protein]:NADP+ oxidoreductase, EC 1.1.1.100
   NADP + HMA ⇌ H+ + NADPH + 3-oxotetradecanoyl-acp  (cytosol)
   Genes: scaffold00007_168353_167583

10. Octanoyl-[acyl-carrier protein]:malonyl-[acyl-carrier-protein] C-acyltransferase (decarboxylating), EC 2.3.1.179, 2.3.1.41
   H+ + Octanoyl-ACP + Malonyl-acyl-carrierprotein- → CO2 + 3-oxodecanoyl-acp + ACP  (cytosol)
   Genes: scaffold00002_371458_372717 or scaffold00010_36186_34948 or scaffold00018_9878_8634

11. (3R)-3-Hydroxydecanoyl-[acyl-carrier-protein]:NADP+ oxidoreductase, EC 1.1.1.100
   H+ + NADPH + 3-oxodecanoyl-acp → NADP + (R)-3-Hydroxydecanoyl-[acyl-carrier protein]  (cytosol)
   Genes: scaffold00007_168353_167583

12. 3-oxoacyl-[acyl-carrier-protein] synthase III, beta-ketoacyl-ACP synthase III / 3-ketoacyl-acyl carrier protein synthase III (KAS III), EC 2.3.1.179
   Acetyl-CoA + ACP ⇌ CoA + Acetyl-ACP  (cytosol)
   Genes: scaffold00002_371458_372717 or scaffold00010_36186_34948 or scaffold00018_9878_8634

13. Acyl-[acyl-carrier-protein]:malonyl-[acyl-carrier-protein] C-acyltransferase (decarboxylating), EC 2.3.1.179, 2.3.1.41
   H+ + Malonyl-acyl-carrierprotein- + Acetyl-ACP → CO2 + Acetoacetyl-ACP + ACP  (cytosol)
   Genes: scaffold00002_371458_372717 or scaffold00010_36186_34948 or scaffold00018_9878_8634

14. Tetradecanoyl-[acyl-carrier protein]:malonyl-[acyl-carrier-protein] C-acyltransferase (decarboxylating), EC 2.3.1.179, 2.3.1.41
   H+ + Malonyl-acyl-carrierprotein- + Myristoyl-ACP → CO2 + 3-oxohexadecanoyl-acp + ACP  (cytosol)
   Genes: scaffold00002_371458_372717 or scaffold00010_36186_34948 or scaffold00018_9878_8634

15. dodecanoyl-[acyl-carrier-protein]:malonyl-[acyl-carrier-protein] C-acyltransferase (decarboxylating), EC 2.3.1.179, 2.3.1.41
   H+ + Malonyl-acyl-carrierprotein- + Dodecanoyl-ACP → CO2 + 3-oxotetradecanoyl-acp + ACP  (cytosol)
   Genes: scaffold00002_371458_372717 or scaffold00010_36186_34948 or scaffold00018_9878_8634

16. butyryl-[acyl-carrier protein]:malonyl-[acyl-carrier-protein] C-acyltransferase (decarboxylating), EC 2.3.1.179, 2.3.1.41
   H+ + Malonyl-acyl-carrierprotein- + Butyryl-ACP → CO2 + 3-Oxohexanoyl-[acp] + ACP  (cytosol)
   Genes: scaffold00002_371458_372717 or scaffold00010_36186_34948 or scaffold00018_9878_8634

17. Decanoyl-[acyl-carrier protein]:malonyl-[acyl-carrier-protein] C-acyltransferase (decarboxylating), EC 2.3.1.179, 2.3.1.41
   H+ + Malonyl-acyl-carrierprotein- + Decanoyl-ACP → CO2 + 3-oxododecanoyl-acp + ACP  (cytosol)
   Genes: scaffold00002_371458_372717 or scaffold00010_36186_34948 or scaffold00018_9878_8634

18. hexanoyl-[acyl-carrier protein]:malonyl-[acyl-carrier-protein] C-acyltransferase (decarboxylating), EC 2.3.1.179, 2.3.1.41
   H+ + Malonyl-acyl-carrierprotein- + Hexanoyl-ACP → CO2 + 3-oxooctanoyl-acp + ACP  (cytosol)
   Genes: scaffold00002_371458_372717 or scaffold00010_36186_34948 or scaffold00018_9878_8634

19. 3-oxoacyl-[acyl-carrier-protein] reductase (n-C12:1), EC 1.1.1.100
   H+ + NADPH + 3-oxo-cis-dodec-5-enoyl-[acyl-carrier protein] ⇌ NADP + (R)-3-hydroxy-cis-dodec-5-enoyl-[acyl-carrier protein]  (cytosol)
   Genes: scaffold00007_168353_167583

20. 3-oxoacyl-[acyl-carrier-protein] reductase (n-C14:1), EC 1.1.1.100
   H+ + NADPH + 3-oxo-cis-myristol-7-eoyl-[acyl-carrier protein] ⇌ NADP + (R)-3-hydroxy-cis-myristol-7-eoyl-[acyl-carrier protein]  (cytosol)
   Genes: scaffold00007_168353_167583

21. 3-oxoacyl-[acyl-carrier-protein] reductase (n-C16:1), EC 1.1.1.100
   H+ + NADPH + 3-oxo-cis-palm-9-eoyl-[acyl-carrier protein] ⇌ NADP + (R)-3-hydroxy-cis-palm-9-eoyl-[acyl-carrier protein]  (cytosol)
   Genes: scaffold00007_168353_167583

22. 3-oxoacyl-[acyl-carrier-protein] reductase (n-C18:0), EC 1.1.1.100
   H+ + NADPH + 3-Oxooctadecanoyl-[acyl-carrier protein] ⇌ NADP + R-3-Hydroxyoctadecanoyl-acyl-carrierprotein-  (cytosol)
   Genes: scaffold00007_168353_167583

23. 3-oxoacyl-[acyl-carrier-protein] reductase (n-C18:1), EC 1.1.1.100
   H+ + NADPH + 3-oxo-cis-vacc-11-enoyl-[acyl-carrier protein] ⇌ NADP + (R)-3-hydroxy-cis-vacc-11-enoyl-[acyl-carrier protein]  (cytosol)
   Genes: scaffold00007_168353_167583